# beta-Alanine metabolism - Streptomyces sp. JL2001
KEGG pathway stjl00410
Organism: Streptomyces sp. JL2001 (Prokaryotes > Bacteria > Actinomycetota > Streptomyces)
The steps and any description are KEGG's general ones. This genome's genes are matched to them by orthology.
Only part of this genome's gene assignments is listed here.
Class: Metabolism > Metabolism of other amino acids

Reactions:
- 3-Oxopropanoate => Acetyl-CoA. 3-Oxopropanoate + CoA + NAD+ <=> Acetyl-CoA + CO2 + NADH + H+ (R00705, EC 1.2.1.18, 1.2.1.27). Catalysed by malonate-semialdehyde dehydrogenase (acetylating) / methylmalonate-semialdehyde dehydrogenase: mmsA (ACE1OA_22265).
- 3-Oxopropanoate => Acetyl-CoA. 3-Oxopropanoate + CoA + NADP+ <=> Acetyl-CoA + CO2 + NADPH + H+ (R00706, EC 1.2.1.18). Catalysed by malonate-semialdehyde dehydrogenase (acetylating) / methylmalonate-semialdehyde dehydrogenase: mmsA.
- beta-Alanine <=> 3-Oxopropanoate. beta-Alanine + 2-Oxoglutarate <=> 3-Oxopropanoate + L-Glutamate (R00908, EC 2.6.1.19). Catalysed by 4-aminobutyrate aminotransferase / (S)-3-amino-2-methylpropionate transaminase / 5-aminovalerate transaminase: gabT (ACE1OA_09490).
- beta-Alanine => Pantothenate. ATP + (R)-Pantoate + beta-Alanine <=> AMP + Diphosphate + Pantothenate (R02473, EC 6.3.2.1). Catalysed by pantoate--beta-alanine ligase: panC (ACE1OA_19245).
- L-Aspartate => beta-Alanine. L-Aspartate <=> beta-Alanine + CO2 (R00489, EC 4.1.1.11, 4.1.1.15). Catalysed by aspartate 1-decarboxylase: panD (ACE1OA_04670); glutamate decarboxylase: ACE1OA_34755.
